Methane metabolism in Prevotella veroralis
Subsystem of 28137.14 (emmamglass/Bacterial_Pathogens_GENRE_Database), a genome-scale metabolic model of Prevotella veroralis. It holds 6 reactions and 5 genes.
The model file names no subsystems; reactions are grouped by the subsystem or pathway that their identifiers have in BiGG, VMH, KEGG or MetaCyc, so a group may be only a fragment of its pathway.
Gene identifiers with a prefix, such as pfus:ADJ77_02575, appear to be sequence matches in KEGG and can belong to other species.

1. 5,10-methylenetetrahydromethanopterin:glycine hydroxymethyltransferase, EC 2.1.2.-, 2.1.2.1
   H4MPT + L-Serine <-> 5,10-Methylenetetrahydromethanopterin + H2O + Glycine  (cytosol)
   Genes: pfus:ADJ77_02575

2. Formylmethanofuran:(acceptor) oxidoreductase, EC 1.2.99.5
   Formylmethanofuran + H2O + A <-> Methanofuran + CO2 + AH2  (cytosol)
   Genes: aar:Acear_0784

3. rxn07849, EC 1.2.99.5
   H2O + Formylmethanofuran <-> Formate + Methanofuran  (cytosol)
   Genes: aar:Acear_0784

4. Fructose-Bisphosphate Aldolase, Putative, EC 4.1.2.13
   Glycerone-phosphate + Glyceraldehyde3-phosphate <-> D-fructose-1,6-bisphosphate  (cytosol)
   Genes: pje:CRM71_02050

5. Fructose-1,6-Bisphosphatase, Putative / D-Fructose-1,6-Bisphosphate 1-Phosphohydrolase, Putative / Fbpase, Putative, EC 3.1.3.11
   D-fructose-1,6-bisphosphate + H2O <-> Phosphate + D-fructose-6-phosphate  (cytosol)
   Genes: pfus:ADJ77_12910

6. Phosphofructokinase, EC 2.7.1.11
   ATP + D-fructose-6-phosphate <-> ADP + H+ + D-fructose-1,6-bisphosphate  (cytosol)
   Genes: pfus:ADJ77_11135